# Cardiolipin Biosynthesis CL(22:5(7Z,10Z,13Z,16Z,19Z)/22:5(4Z,7Z,10Z,13Z,16Z)/18:1(9Z)/22:6(4Z,7Z,10Z,13Z,16Z,19Z)) (SMP0254314)

Organism: Homo sapiens
Category: Metabolite Pathway / Metabolic

## Summary
Cardiolipin (CL) is an important component of the inner mitochondrial membrane where it constitutes about 20% of the total lipid composition. It is essential for the optimal function of numerous enzymes that are involved in mitochondrial energy metabolism (Wikipedia). Cardiolipin biosynthesis occurs mainly in the mitochondria, but there also exists an alternative synthesis route for CDP-diacylglycerol that takes place in the endoplasmic reticulum. This second route may supplement this pathway. All membrane-localized enzymes are coloured dark green in the image. First, dihydroxyacetone phosphate (or glycerone phosphate) from glycolysis is used by the cytosolic enzyme glycerol-3-phosphate dehydrogenase [NAD(+)] to synthesize sn-glycerol 3-phosphate. Second, the mitochondrial outer membrane enzyme glycerol-3-phosphate acyltransferase esterifies an acyl-group to the sn-1 position of sn-glycerol 3-phosphate to form 1-acyl-sn-glycerol 3-phosphate (lysophosphatidic acid or LPA). Third, the enzyme 1-acyl-sn-glycerol-3-phosphate acyltransferase converts LPA into phosphatidic acid (PA or 1,2-diacyl-sn-glycerol 3-phosphate) by esterifying an acyl-group to the sn-2 position of the glycerol backbone. PA is then transferred to the inner mitochondrial membrane to continue cardiolipin synthesis. Fourth, magnesium-dependent phosphatidate cytidylyltransferase catalyzes the conversion of PA into CDP-diacylglycerol. Fifth, CDP-diacylglycerol--glycerol-3-phosphate 3-phosphatidyltransferase synthesizes phosphatidylglycerophosphate (PGP). Sixth, phosphatidylglycerophosphatase and protein-tyrosine phosphatase dephosphorylates PGP to form phosphatidylglycerol (PG). Last, cardiolipin synthase catalyzes the synthesis of cardiolipin by transferring a phosphatidyl group from a second CDP-diacylglycerol to PG. It requires a divalent metal cation cofactor.

## References
PMID 16678169, PMID 21173190, PMID 22409430, PMID 16460752, PMID 24549054, PMID 7772607, PMID 14702039, PMID 17974005